simulation_71 (FioSysBio/findtargetsweb), a genome-scale metabolic model of Pseudomonas aeruginosa PAO1: subsystems with one or two reactions
The model file names no subsystems; reactions are grouped by the subsystem or pathway that their identifiers have in BiGG, VMH, KEGG or MetaCyc, so a group may be only a fragment of its pathway.

Ascorbate and aldarate metabolism
- 2 H2O + NAD + Glucurone -> NADH + 3 H+ + D-Glucarate in the cytoplasm. D-Glucuronolactone:NAD+ oxidoreductase (EC 1.2.1.3), encoded by exaC [PA1984] or PA5312 or PA1027 or PA4899.
- NADH + 3 H+ + D-Glucarate -> 2 H2O + NAD + Glucurone in the cytoplasm. D-Glucuronolactone:NAD+ oxidoreductase (EC 1.2.1.3), encoded by exaC [PA1984] or PA5312 or PA1027 or PA4899.

Carbon fixation pathways in prokaryotes
- FAD + Succinate -> Fumarate + FADH2 in the cytoplasm. succinate dehydrogenase (EC 1.3.99.1), encoded by sdhC [PA1581] and sdhD [PA1582] and sdhA [PA1583] and sdhB [PA1584].

pentose phosphate pathway (oxidative branch) I
- NADP + D-glucose-6-phosphate -> NADPH + H+ + 6-phospho-D-glucono-1-5-lactone in the cytoplasm. glucose 6-phosphate dehydrogenase (EC 1.1.1.363, 1.1.1.49), encoded by zwf [PA3183] or PA5439.
- NADPH + H+ + 6-phospho-D-glucono-1-5-lactone -> NADP + D-glucose-6-phosphate in the cytoplasm. glucose 6-phosphate dehydrogenase (EC 1.1.1.363, 1.1.1.49), encoded by zwf [PA3183] or PA5439.

2-deoxy-D-glucose 6-phosphate degradation
- NAD + 2-Deoxy-D-gluconate -> NADH + H+ + 3-Dehydro-2-deoxy-D-gluconate in the cytoplasm. 2-deoxy-D-gluconate 3-dehydrogenase (EC 1.1.1.125), encoded by atuG [PA2892] or PA4098 or PA4079 or rhlG [PA3387].
- NADH + H+ + 3-Dehydro-2-deoxy-D-gluconate -> NAD + 2-Deoxy-D-gluconate in the cytoplasm. 2-deoxy-D-gluconate 3-dehydrogenase (EC 1.1.1.125), encoded by atuG [PA2892] or PA4098 or PA4079 or rhlG [PA3387].

aerobic respiration I (cytochrome c)
- NADH + H+ + Ubiquinone-8 -> NAD + Ubiquinol-8 in the cytoplasm. NADH dehydrogenase (ubiquinone-8 ) (EC 1.6.5.2, 1.6.5.3, 1.6.5.9), encoded by ndh [PA4538] or PA4975.

superpathway of cytosolic glycolysis (plants), pyruvate dehydrogenase and TCA cycle
- NAD + CoA + 2-Oxoglutarate -> NADH + CO2 + Succinyl-CoA in the cytoplasm. 2-oxoglutarate dehydrogenase (EC 1.2.1.M9, 1.2.4.2, 1.8.1.4), encoded by lpd3 [PA4829] and sucA [PA1585] and sucB [PA1586].

pyruvate fermentation to acetate and lactate I
- NAD + CoA + Pyruvate -> NADH + CO2 + Acetyl-CoA in the cytoplasm. pyruvate dehydrogenase (EC 1.2.1.-, 1.2.1.M10, 1.2.4.1), encoded by aceE [PA5015] and aceF [PA5016] and lpd3 [PA4829] and PA3417 and PA3416.

acetoin degradation
- NAD + CoA + ACTN -> NADH + Acetyl-CoA + H+ + Acetaldehyde in the cytoplasm. Acetoin dehydrogenase (EC 2.3.1.190), encoded by PA4150 and acoB [PA4151] and PA4152.
- NADH + Acetyl-CoA + H+ + Acetaldehyde -> NAD + CoA + ACTN in the cytoplasm. Acetoin dehydrogenase (EC 2.3.1.190), encoded by PA4150 and acoB [PA4151] and PA4152.

superpathway of branched chain amino acid biosynthesis
- NADPH + H+ + 2-Aceto-2-hydroxybutanoate -> NADP + 2,3-Dihydroxy-3-methylvalerate in the cytoplasm. ketol-acid reductoisomerase (2-Aceto-2-hydroxybutanoate) (EC 1.1.1.86), encoded by ilvC [PA4694].
- NADP + 2,3-Dihydroxy-3-methylvalerate -> NADPH + H+ + 2-Aceto-2-hydroxybutanoate in the cytoplasm. ketol-acid reductoisomerase (2-Aceto-2-hydroxybutanoate) (EC 1.1.1.86), encoded by ilvC [PA4694].

Chloroalkane and chloroalkene degradation
- H2O + NAD + Formaldehyde -> NADH + Formate + 2 H+ in the cytoplasm. aldehyde dehydrogenase (formaldehyde, NAD) (EC 1.2.1.46), encoded by fdhA [PA5421].

molybdenum cofactor biosynthesis
- H2O [cytoplasm] + ATP [cytoplasm] + Molybdate [extracellular] -> ADP [cytoplasm] + Phosphate [cytoplasm] + H+ [cytoplasm] + Molybdate [cytoplasm]. molybdate transport via ABC system (EC 3.6.3.29, 3.A.1.8.-), encoded by (cysW [PA0281] and cysA [PA0280] and cysT [PA0282]) or (modB [PA1862] and modC [PA1861] and modA [PA1863]).

long-chain fatty acid activation
- ATP + CoA + H+ + ocdca -> PPi + AMP + strcoa in the cytoplasm. fatty-acid--CoA ligase (octadecanoate) (EC 6.2.1.3), encoded by fadD1 [PA3299] or fadD2 [PA3300] or PA2557 or PA3924 or PA4198.
- ATP + CoA + H+ + Myristic acid -> PPi + AMP + Myristoyl-CoA in the cytoplasm. fatty-acid--CoA ligase (tetradecanoate) (EC 6.2.1.3), encoded by fadD1 [PA3299] or fadD2 [PA3300] or PA2557 or PA3924 or PA4198.

Taurine and hypotaurine metabolism
- ATP + Acetate + H+ -> ADP + Acetylphosphate in the cytoplasm. acetate kinase (EC 2.7.2.1, 2.7.2.15), encoded by ackA [PA0836] or (purT [PA3751] or ackA [PA0836]).
- ADP + Acetylphosphate -> ATP + Acetate + H+ in the cytoplasm. acetate kinase (EC 2.7.2.1, 2.7.2.15), encoded by ackA [PA0836] or (purT [PA3751] or ackA [PA0836]).

L-lysine biosynthesis I
- Pyruvate + L-Aspartate4-semialdehyde -> 2 H2O + H+ + Dihydrodipicolinate in the cytoplasm. dihydrodipicolinate synthase (EC 4.2.1.52), encoded by dapA [PA1010].

nitrate reduction I (denitrification)
- Nitrate + Ubiquinol-8 -> H2O + Nitrite + Ubiquinone-8 in the cytoplasm. Nitrate reductase (Ubiquinol-8) (EC 1.7.5.1, 1.7.99.4), encoded by napA [PA1174] or (narG [PA3875] and narH [PA3874] and narI [PA3872] and narJ [PA3873]).

superpathway of fatty acid biosynthesis initiation (E. coli)
- H+ + Malonyl-acyl-carrierprotein- -> CO2 + Acetyl-ACP in the cytoplasm. Malonyl-ACP decarboxylase (EC 2.3.1.-, 2.3.1.41, 4.1.1.-), encoded by fabF2 [PA1373] or fabF1 [PA2965].

itaconate degradation
- CoA + GTP + Itaconate -> Phosphate + GDP + Itaconyl-CoA in the cytoplasm. Itaconyl-CoA synthetase (EC 6.2.1.4), encoded by sucC [PA1588] and sucD [PA1589].
- Phosphate + GDP + Itaconyl-CoA -> CoA + GTP + Itaconate in the cytoplasm. Itaconyl-CoA synthetase (EC 6.2.1.4), encoded by sucC [PA1588] and sucD [PA1589].

Biosynthesis of siderophore group nonribosomal peptides
- H2O + Isochorismate -> Pyruvate + 2,3-Dihydroxy-2,3-dihydrobenzoate in the cytoplasm. isochorismatase (EC 3.3.2.1), encoded by phzD2 [PA1902] or phzD1 [PA4213].
- Isochorismate -> Pyruvate + SALC in the cytoplasm. isochorismate pyruvate lyase (EC 4.2.99.21), encoded by pchB [PA4230].

glycerol-3-phosphate to cytochrome bo oxidase electron transfer
- Glycerol-3-phosphate + Ubiquinone-8 -> Glycerone-phosphate + Ubiquinol-8 in the cytoplasm. glycerol-3-phosphate dehydrogenase (ubiquinone-8) (EC 1.1.5.3, 1.1.99.5), encoded by PA3025 or glpD [PA3584].

TCA cycle VII (acetate-producers)
- L-Malate + Ubiquinone-8 -> Oxaloacetate + Ubiquinol-8 in the cytoplasm. Malate dehydrogenase (ubiquinone 8 as acceptor) (EC 1.1.5.4, 1.1.99.16), encoded by mqoA [PA3452] or mqoB [PA4640].

superoxide radicals degradation
- 2 O2- -> O2 + H2O2 in the cytoplasm. superoxide dismutase (EC 1.15.1.1), encoded by sodB [PA4366] or sodM [PA4468].

ATP biosynthesis
- ADP [cytoplasm] + Phosphate [cytoplasm] + 4 H+ [extracellular] -> H2O [cytoplasm] + ATP [cytoplasm] + 3 H+ [cytoplasm]. ATP synthase (four protons for one ATP) (EC 3.6.3.14, 7.1.2.2), encoded by atpA [PA5556] and atpB [PA5560] and atpC [PA5553] and atpD [PA5554] and atpE [PA5559] and atpF [PA5558] and atpG [PA5555] and atpH [PA5557] and atpI [PA5561].
- H2O [cytoplasm] + ATP [cytoplasm] + 3 H+ [cytoplasm] -> ADP [cytoplasm] + Phosphate [cytoplasm] + 4 H+ [extracellular]. ATP synthase (four protons for one ATP) (EC 3.6.3.14, 7.1.2.2), encoded by atpA [PA5556] and atpB [PA5560] and atpC [PA5553] and atpD [PA5554] and atpE [PA5559] and atpF [PA5558] and atpG [PA5555] and atpH [PA5557] and atpI [PA5561].

Carbon fixation in photosynthetic organisms
- D-fructose-6-phosphate + Glyceraldehyde3-phosphate -> D-Xylulose5-phosphate + D-Erythrose4-phosphate in the cytoplasm. transketolase (EC 2.2.1.1), encoded by tktA [PA0548].
- D-Xylulose5-phosphate + D-Erythrose4-phosphate -> D-fructose-6-phosphate + Glyceraldehyde3-phosphate in the cytoplasm. transketolase (EC 2.2.1.1), encoded by tktA [PA0548].

itaconate biosynthesis I
- cis-Aconitate [extracellular] -> cis-Aconitate [cytoplasm]. cis-Aconitate porin opdH, encoded by opdH [PA0755].
- cis-Aconitate [cytoplasm] -> cis-Aconitate [extracellular]. cis-Aconitate porin opdH, encoded by opdH [PA0755].

stearate biosynthesis III (fungi)
- H+ + Malonyl-acyl-carrierprotein- + Palmitoyl-ACP -> CO2 + ACP + 3-Oxostearoyl-[acp] in the cytoplasm. Hexadecanoyl-[acyl-carrier-protein]:malonyl-[acyl-carrier-protein]  C-acyltransferase, encoded by fabB [PA1609].

Selenocompound metabolism
- H2O + ATP + Selenide -> Phosphate + AMP + 2 H+ + Selenophosphate in the cytoplasm. Selenophosphate synthase (EC 2.7.9.3), encoded by selD [PA1642].
- Phosphate + AMP + 2 H+ + Selenophosphate -> H2O + ATP + Selenide in the cytoplasm. Selenophosphate synthase (EC 2.7.9.3), encoded by selD [PA1642].

superpathway of histidine, purine, and pyrimidine biosynthesis
- S-Dihydroorotate + Ubiquinone-8 -> Orotate + Ubiquinol-8 in the cytoplasm. dihydoorotic acid dehydrogenase (quinone8) (EC 1.3.3.1, 1.3.5.2), encoded by pyrD [PA3050].
- Orotate + Ubiquinol-8 -> S-Dihydroorotate + Ubiquinone-8 in the cytoplasm. dihydoorotic acid dehydrogenase (quinone8) (EC 1.3.3.1, 1.3.5.2), encoded by pyrD [PA3050].

enterobacterial common antigen biosynthesis
- UDP-N-acetylglucosamine + Undecaprenylphosphate -> UMP + Undecaprenyl diphospho N-acetyl-glucosamine in the cytoplasm. GlcNac-pyrophosphorylundecaprenol synthesis (EC 2.7.8.33), encoded by wbpL [PA3145].
- UMP + Undecaprenyl diphospho N-acetyl-glucosamine -> UDP-N-acetylglucosamine + Undecaprenylphosphate in the cytoplasm. GlcNac-pyrophosphorylundecaprenol synthesis (EC 2.7.8.33), encoded by wbpL [PA3145].

Cyanoamino acid metabolism
- H2O + Formamide -> NH3 + Formate in the cytoplasm. formamidase (EC 3.5.1.49), encoded by amiE [PA3366].

glycerol degradation I
- Glycerol [cytoplasm] -> Glycerol [extracellular]. glycerol transport in/out via diffusion reversible, encoded by glpF [PA3581].
- Glycerol [extracellular] -> Glycerol [cytoplasm]. glycerol transport in/out via diffusion reversible, encoded by glpF [PA3581].

superpathway of phospholipid biosynthesis I (bacteria)
- Glycerol-3-phosphate + strcoa -> CoA + 1-octadecanoyl-sn-glycerol 3-phosphate in the cytoplasm. stearoyl-glycerol-3-phosphate O-acyltransferase (EC 2.3.1.15), encoded by plsB [PA3673] or PA0581.

superpathway of purine nucleotides de novo biosynthesis II
- ATP + Formate + GAR -> ADP + Phosphate + H+ + N-Formyl-GAR in the cytoplasm. Phosphoribosylglycinamide formyltransferase 2 (EC 2.1.2.-), encoded by purT [PA3751].

ubiquinol-9 biosynthesis (prokaryotic)
- H+ + Nonaprenyl-4-hydroxybenzoate -> CO2 + 2-nonaprenylphenol in the cytoplasm. nonaprenyl-4-hydroxybenzoate decarboxylase (EC 4.1.1.-, 4.1.1.98), encoded by PA4019 or PA5237.
- CO2 + 2-nonaprenylphenol -> H+ + Nonaprenyl-4-hydroxybenzoate in the cytoplasm. nonaprenyl-4-hydroxybenzoate decarboxylase (EC 4.1.1.-, 4.1.1.98), encoded by PA4019 or PA5237.

(aminomethyl)phosphonate degradation
- H2O + PPi -> 2 Phosphate + H+ in the cytoplasm. inorganic diphosphatase (EC 3.6.1.1), encoded by ppa [PA4031].

Penicillin and cephalosporin biosynthesis
- H2O + Penam -> H+ + Penicilloic acid in the cytoplasm. beta-lactamase (EC 3.5.2.6), encoded by ampC [PA4110].

superpathway of (Kdo)2-lipid A biosynthesis
- D-Arabinose5-phosphate -> D-Ribulose5-phosphate in the cytoplasm. arabinose-5-phosphate isomerase (EC 5.3.1.13), encoded by PA4457.
- D-Ribulose5-phosphate -> D-Arabinose5-phosphate in the cytoplasm. arabinose-5-phosphate isomerase (EC 5.3.1.13), encoded by PA4457.

Aminobenzoate degradation
- H+ + Benzoylformate -> CO2 + Benzaldehyde in the cytoplasm. benzoylformate decarboxylase (EC 4.1.1.7), encoded by mdlC [PA4901].

S-methyl-5-thio-alpha-D-ribose 1-phosphate degradation II
- MTTL + O-Acetyl-L-homoserine -> Acetate + L-Methionine + H+ in the cytoplasm. O-acetylhomoserine (thiol)-lyase (EC 2.5.1.49, 4.2.99.10), encoded by metY [PA5025].

pyruvate to cytochrome bo oxidase electron transfer
- H2O + Pyruvate + Ubiquinone-8 -> CO2 + Acetate + Ubiquinol-8 in the cytoplasm. pyruvate oxidase (EC 1.2.2.2, 1.2.5.1), encoded by poxB [PA5297].

Biomass and maintenance functions
- H2O + ATP -> ADP + Phosphate + H+ in the cytoplasm. ATP maintenance requirement (EC 3.6.1.15, 3.6.1.3, 3.6.1.5), no gene assigned.